L-leucine degradation I in an organism that the file does not name
Subsystem of halo_metacycmodel_100 (Halo-GEM), a genome-scale metabolic model of an organism that the file does not name. It holds 6 reactions and 8 genes.

reaction | equation | compartment | EC | gene rule | PMID
hydroxymethylglutaryl-CoA lyase | (S)-3-hydroxy-3-methylglutaryl-CoA => acetoacetate + acetyl-CoA | system | 4.1.3.4 | TD01GL002206 | -
L-leucine:2-oxoglutarate aminotransferase;leucine aminotransferase;leucine transaminase | 2-oxoglutarate + L-leucine <=> 4-methyl-2-oxopentanoate + L-glutamate | system | 2.6.1.6, 2.6.1.42 | TD01GL000683 | -
4-methyl-2-oxopentanoate dehydrogenase | 4-methyl-2-oxopentanoate + CoA + NAD+ => CO2 + isovaleryl-CoA + NADH | system | 1.2.1.25 | TD01GL000554 or TD01GL001060 | -
isovaleryl-CoA dehydrogenase;isovaleryl-CoA:FAD oxidoreductase | ETF-Oxidized + isovaleryl-CoA + H+ => 3-methylcrotonyl-CoA + ETF-Reduced | system | 1.3.8.4 | TD01GL002202 | -
3-methylcrotonyl-CoA carboxylase | 3-methylcrotonyl-CoA + ATP + hydrogencarbonate => ADP + H+ + phosphate + 3-methylglutaconyl-CoA | system | 6.4.1.4 | TD01GL002203 or TD01GL002205 | -
3-methylglutaconyl-CoA hydratase;methylglutaconyl-CoA hydratase, mitochondrial | (S)-3-hydroxy-3-methylglutaryl-CoA <=> 3-methylglutaconyl-CoA + H2O | system | 4.2.1.18 | TD01GL002204 | -